ML_bin_33_pep (JianfengLiu1/Biohydrogen_GEMs_iMeta): Nucleotide Salvage Pathway
Organism: an organism or community that the file does not name
72 reactions and 23 genes.
The model file names no subsystems; reactions are grouped by the subsystem or pathway that their identifiers have in BiGG, VMH, KEGG or MetaCyc, so a group may be only a fragment of its pathway.

- AMP + GTP <=> ADP + GDP in the cytosol. Adentylate kinase (GTP) (EC 2.7.4.10, 2.7.4.4), encoded by ML_bin_33_GM000630.
- ADPribose + H2O => AMP + 2 H+ + Alpha-D-Ribose 5-phosphate in the cytosol. ADPribose diphosphatase (EC 3.6.1.13), encoded by ML_bin_33_GM001335.
- AMP + H2O => Adenine + Alpha-D-Ribose 5-phosphate in the cytosol. AMP nucleosidase (EC 3.2.2.4), encoded by ML_bin_33_GM001699.
- Adenosine + Phosphate <=> Adenine + Alpha-D-Ribose 1-phosphate in the cytosol. Purine-nucleoside phosphorylase (Adenosine) (EC 2.4.2.1), encoded by ML_bin_33_GM000248.
- Deoxyadenosine + Phosphate <=> 2-Deoxy-D-ribose 1-phosphate + Adenine in the cytosol. Purine-nucleoside phosphorylase (Deoxyadenosine) (EC 2.4.2.1), encoded by ML_bin_33_GM000248.
- Deoxyuridine + Phosphate <=> 2-Deoxy-D-ribose 1-phosphate + Uracil in the cytosol. Deoxyuridine phosphorylase (EC 2.4.2.1, 2.4.2.2, 2.4.2.3, 2.4.2.4), encoded by ML_bin_33_GM000248.
- Deoxyguanosine + Phosphate <=> 2-Deoxy-D-ribose 1-phosphate + Guanine in the cytosol. Purine-nucleoside phosphorylase (Deoxyguanosine) (EC 2.4.2.1, 2.4.2.4), encoded by ML_bin_33_GM000248.
- Deoxyinosine + Phosphate <=> 2-Deoxy-D-ribose 1-phosphate + Hypoxanthine in the cytosol. Purine-nucleoside phosphorylase (Deoxyinosine) (EC 2.4.2.1, 2.4.2.4), encoded by ML_bin_33_GM000248.
- Phosphate + Thymidine <=> 2-Deoxy-D-ribose 1-phosphate + Thymine in the cytosol. Thymidine phosphorylase (EC 2.4.2.2, 2.4.2.4), no gene assigned.
- Inosine + Phosphate <=> Hypoxanthine + Alpha-D-Ribose 1-phosphate in the cytosol. Purine-nucleoside phosphorylase (Inosine) (EC 2.4.2.1, 2.4.2.15), encoded by ML_bin_33_GM000248.
- Guanosine + Phosphate <=> Guanine + Alpha-D-Ribose 1-phosphate in the cytosol. Purine-nucleoside phosphorylase (Guanosine) (EC 2.4.2.1, 2.4.2.15), encoded by ML_bin_33_GM000248.
- Phosphate + Xanthosine <=> Alpha-D-Ribose 1-phosphate + Xanthine in the cytosol. Purine-nucleoside phosphorylase (Xanthosine) (EC 2.4.2.-, 2.4.2.1), encoded by ML_bin_33_GM000248.
- 5-Phospho-alpha-D-ribose 1-diphosphate + Xanthine => Diphosphate + Xanthosine 5'-phosphate in the cytosol. Xanthine phosphoribosyltransferase (EC 2.4.2.22, 2.4.2.8), no gene assigned.
- H2O + Xanthosine 5'-phosphate => Phosphate + Xanthosine in the cytosol. 5'-nucleotidase (XMP) (EC 3.1.3.5), encoded by ML_bin_33_GM000678.
- 2 ATP + H+ => P1,P4-Bis(5'-adenosyl) tetraphosphate + Diphosphate in the cytosol. Ap4A synthetase (EC 2.7.7), encoded by ML_bin_33_GM002080.
- P1,P4-Bis(5'-adenosyl) tetraphosphate + H2O => 2 ADP + 2 H+ in the cytosol. Ap4A hydrolase (EC 3.6.1.41), no gene assigned.
- ATP + H2O + H+ => ITP + Ammonium in the cytosol. ATP amine hydrolysis (spontaneous) (EC 3.5.4.17, 3.5.4.18), spontaneous (no gene).
- H2O + ITP => H+ + IMP + Diphosphate in the cytosol. Nucleoside triphosphate pyrophosphorylase (itp) (EC 3.6.1.-, 3.6.1.8, 3.6.1.9), encoded by ML_bin_33_GM001674.
- Cytosine + H2O + H+ => Ammonium + Uracil in the cytosol. Cytosine deaminase (EC 3.5.4.1), encoded by ML_bin_33_GM000993.
- ATP + CMP <=> ADP + CDP in the cytosol. Cytidylate kinase (CMP) (EC 2.7.4.14, 2.7.4.25), encoded by ML_bin_33_GM001533.
- ATP + CDP <=> ADP + CTP in the cytosol. Nucleoside-diphosphate kinase (ATP:CDP) (EC 2.7.4.6), encoded by ML_bin_33_GM000976.
- CTP + H2O => CMP + H+ + Diphosphate in the cytosol. Nucleoside triphosphate pyrophosphorylase (ctp) (EC 3.6.1.65, 3.6.1.8, 3.6.1.9), encoded by ML_bin_33_GM001674.
- CDP + Reduced thioredoxin => DCDP + H2O + Oxidized thioredoxin in the cytosol. Ribonucleoside-diphosphate reductase (CDP) (EC 1.17.4.1), encoded by ML_bin_33_GM001913 or ML_bin_33_GM001974.
- ATP + DCMP <=> ADP + DCDP in the cytosol. Cytidylate kinase (dCMP) (EC 2.7.4.13, 2.7.4.14, 2.7.4.25), encoded by ML_bin_33_GM001533.
- ATP + DCDP <=> ADP + DCTP in the cytosol. Nucleoside-diphosphate kinase (ATP:dCDP) (EC 2.7.4.6), encoded by ML_bin_33_GM000976.
- DCTP + H2O + H+ => DUTP + Ammonium in the cytosol. DCTP deaminase (EC 3.5.4.13), encoded by ML_bin_33_GM001367.
- DUTP + H2O => DUMP + H+ + Diphosphate in the cytosol. DUTP diphosphatase (EC 3.6.1.-, 3.6.1.23, 3.6.1.9), encoded by ML_bin_33_GM001674.
- DUMP + H2O => Deoxyuridine + Phosphate in the cytosol. 5'-nucleotidase (dUMP) (EC 3.1.3.5, 3.1.3.89), encoded by ML_bin_33_GM000678.
- DUMP + 5,10-Methylenetetrahydrofolate => 7,8-Dihydrofolate + DTMP in the cytosol. Thymidylate synthase (EC 2.1.1.45), encoded by ML_bin_33_GM002045.
- ATP + DTMP <=> ADP + DTDP in the cytosol. DTMP kinase (EC 2.7.4.12, 2.7.4.13, 2.7.4.9), encoded by ML_bin_33_GM001474.
- ATP + DTDP <=> ADP + DTTP in the cytosol. Nucleoside-diphosphate kinase (ATP:dTDP) (EC 2.7.4.6), encoded by ML_bin_33_GM000976.
- DTTP + H2O => DTMP + H+ + Diphosphate in the cytosol. Nucleoside triphosphate pyrophosphorylase (dttp) (EC 3.6.1.19, 3.6.1.9), encoded by ML_bin_33_GM001674.
- DTMP + H2O => Phosphate + Thymidine in the cytosol. 5'-nucleotidase (dTMP) (EC 3.1.3.35, 3.1.3.5, 3.1.3.89), encoded by ML_bin_33_GM000678.
- ATP + DUMP <=> ADP + DUDP in the cytosol. Uridylate kinase (dUMP) (EC 2.7.4.13, 2.7.4.4, 2.7.4.9), encoded by ML_bin_33_GM001407.
- ATP + DUDP <=> ADP + DUTP in the cytosol. Nucleoside-diphosphate kinase (ATP:dUDP) (EC 2.7.4.6), encoded by ML_bin_33_GM000976.
- DCTP + H2O => DCMP + H+ + Diphosphate in the cytosol. Nucleoside triphosphate pyrophosphorylase (dctp) (EC 3.6.1.12, 3.6.1.65, 3.6.1.9), encoded by ML_bin_33_GM001674.
- DCMP + H2O => Deoxycytidine + Phosphate in the cytosol. 5'-nucleotidase (dCMP) (EC 3.1.3.5, 3.1.3.89), encoded by ML_bin_33_GM000678.
- Deoxycytidine + H2O + H+ => Deoxyuridine + Ammonium in the cytosol. Deoxycytidine deaminase (EC 3.5.4.5), encoded by ML_bin_33_GM001367.
- ATP + GDP <=> ADP + GTP in the cytosol. Nucleoside-diphosphate kinase (ATP:GDP) (EC 2.7.4.6), encoded by ML_bin_33_GM000976.
- ATP + UDP <=> ADP + UTP in the cytosol. Nucleoside-diphosphate kinase (ATP:UDP) (EC 2.7.4.6), encoded by ML_bin_33_GM000976.
- H2O + UTP => H+ + Diphosphate + UMP in the cytosol. Nucleoside triphosphate pyrophosphorylase (utp) (EC 3.6.1.8, 3.6.1.9), encoded by ML_bin_33_GM001674.
- H2O + UMP => Phosphate + Uridine in the cytosol. 5'-nucleotidase (UMP) (EC 3.1.3.5), encoded by ML_bin_33_GM000425 or ML_bin_33_GM000678.
- ATP + Uridine => ADP + H+ + UMP in the cytosol. Uridine kinase  ATPUridine (EC 2.7.1.213, 2.7.1.48), encoded by ML_bin_33_GM001750.
- ATP + UMP <=> ADP + UDP in the cytosol. UMP kinase (EC 2.7.4.14, 2.7.4.22, 2.7.4.4), encoded by ML_bin_33_GM001407 or ML_bin_33_GM001533.
- GTP + Uridine => GDP + H+ + UMP in the cytosol. Uridine kinase (GTP:Uridine) (EC 2.7.1.48), encoded by ML_bin_33_GM001750.
- ATP + H+ + Nicotinate D-ribonucleotide <=> Deamino-NAD+ + Diphosphate in the cytosol. Nicotinate-nucleotide adenylyltransferase (EC 2.7.7.1, 2.7.7.18), encoded by ML_bin_33_GM000631.
- CMP + H2O => Cytidine + Phosphate in the cytosol. 5'-nucleotidase (CMP) (EC 3.1.3.5, 3.1.3.91), encoded by ML_bin_33_GM000425 or ML_bin_33_GM000620 or ML_bin_33_GM000678.
- ATP + Cytidine => ADP + CMP + H+ in the cytosol. ATP:cytidine 5'-phosphotransferase (EC 2.7.1.213, 2.7.1.48), encoded by ML_bin_33_GM001750.
- Cytidine + GTP => CMP + GDP + H+ in the cytosol. Cytidine kinase (GTP) (EC 2.7.1.213, 2.7.1.48), encoded by ML_bin_33_GM001750.
- AMP + H2O => Adenosine + Phosphate in the cytosol. 5'-nucleotidase (AMP) (EC 3.1.3.5), encoded by ML_bin_33_GM000425 or ML_bin_33_GM000620 or ML_bin_33_GM000678.
- Adenosine + H2O + H+ => Inosine + Ammonium in the cytosol. Adenosine deaminase (EC 3.5.4.4), encoded by ML_bin_33_GM000993.
- ATP + Inosine => ADP + H+ + IMP in the cytosol. Insosine kinase (EC 2.7.1.73), no gene assigned.
- Adenosine + ATP => ADP + AMP + H+ in the cytosol. Adenosine kinase (EC 2.7.1.20, 2.7.1.74), no gene assigned.
- GTP + H2O => GDP + H+ + Phosphate in the cytosol. Nucleoside-triphosphatase (GTP) (EC 3.6.1.15, 3.6.1.5, 3.6.5.1, 3.6.5.2, 3.6.5.3, 3.6.5.4, 3.6.5.5, 3.6.5.6), encoded by ML_bin_33_GM000245 or ML_bin_33_GM001818 or (ML_bin_33_GM001818 and ML_bin_33_GM001821).
- GTP + H2O => GMP + H+ + Diphosphate in the cytosol. Nucleoside triphosphate pyrophosphorylase (gtp) (EC 3.6.1.-, 3.6.1.8, 3.6.1.9), encoded by ML_bin_33_GM001674.
- ATP + GMP <=> ADP + GDP in the cytosol. Guanylate kinase (GMP:ATP) (EC 2.7.4.8), encoded by ML_bin_33_GM000630.
- GMP + H2O => Guanosine + Phosphate in the cytosol. 5'-nucleotidase (GMP) (EC 3.1.3.5), encoded by ML_bin_33_GM000425 or ML_bin_33_GM000678.
- ATP + H2O => AMP + H+ + Diphosphate in the cytosol. Nucleoside triphosphate pyrophosphorylase (atp) (EC 3.6.1.8, 3.6.1.9), encoded by ML_bin_33_GM001674.
- ADP + Reduced thioredoxin => DADP + H2O + Oxidized thioredoxin in the cytosol. Ribonucleoside-diphosphate reductase (ADP) (EC 1.17.4.1), encoded by ML_bin_33_GM001913 or ML_bin_33_GM001974.
- ATP + DADP <=> ADP + DATP in the cytosol. Nucleoside-diphosphate kinase (ATP:dADP) (EC 2.7.4.6), encoded by ML_bin_33_GM000976.
- DATP + H2O + H+ => DITP(4-) + Ammonium in the cytosol. DATP amine hydrolysis (spontaneous), spontaneous (no gene).
- DITP(4-) + H2O => DIMP C10H12N4O7P + H+ + Diphosphate in the cytosol. Nucleoside triphosphate pyrophosphorylase (ditp) (EC 3.6.1.-, 3.6.1.66), encoded by ML_bin_33_GM001674.
- DIMP C10H12N4O7P + H2O => Deoxyinosine + Phosphate in the cytosol. 5'-nucleotidase (dIMP), no gene assigned.
- DATP + H2O => DAMP + H+ + Diphosphate in the cytosol. Nucleoside triphosphate pyrophosphorylase (datp) (EC 3.6.1.19, 3.6.1.9), encoded by ML_bin_33_GM001674.
- DAMP + H2O => Deoxyadenosine + Phosphate in the cytosol. 5'-nucleotidase (dAMP) (EC 3.1.3.5, 3.1.3.89), encoded by ML_bin_33_GM000678.
- Deoxyadenosine + H2O + H+ => Deoxyinosine + Ammonium in the cytosol. Deoxyadenosine deaminase (EC 3.5.4.4), encoded by ML_bin_33_GM000993.
- GDP + Reduced thioredoxin => DGDP + H2O + Oxidized thioredoxin in the cytosol. Ribonucleoside-diphosphate reductase (GDP) (EC 1.17.4.1), encoded by ML_bin_33_GM001913 or ML_bin_33_GM001974.
- ATP + DGMP <=> ADP + DGDP in the cytosol. Deoxyguanylate kinase (dGMP:ATP) (EC 2.7.4.12, 2.7.4.13, 2.7.4.8), encoded by ML_bin_33_GM000630.
- ATP + DGDP <=> ADP + DGTP in the cytosol. Nucleoside-diphosphate kinase (ATP:dGDP) (EC 2.7.4.6), encoded by ML_bin_33_GM000976.
- DGTP + H2O => DGMP + H+ + Diphosphate in the cytosol. Nucleoside triphosphate pyrophosphorylase (dgtp) (EC 3.6.1.-, 3.6.1.19, 3.6.1.9), encoded by ML_bin_33_GM001674.
- DGMP + H2O => Deoxyguanosine + Phosphate in the cytosol. 5'-nucleotidase (dGMP) (EC 3.1.3.5, 3.1.3.89), encoded by ML_bin_33_GM000678.
- Reduced thioredoxin + UDP => DUDP + H2O + Oxidized thioredoxin in the cytosol. Ribonucleoside-diphosphate reductase (UDP) (EC 1.17.4.1), encoded by ML_bin_33_GM001913 or ML_bin_33_GM001974.

Genes: ML_bin_33_GM000993, ML_bin_33_GM000630, ML_bin_33_GM001335, ML_bin_33_GM001699, ML_bin_33_GM002080, ML_bin_33_GM001750, ML_bin_33_GM001533, ML_bin_33_GM001367, ML_bin_33_GM001474, ML_bin_33_GM000248, ML_bin_33_GM001674, ML_bin_33_GM000976, ML_bin_33_GM000631, ML_bin_33_GM000678, ML_bin_33_GM000425, ML_bin_33_GM000620, ML_bin_33_GM000245, ML_bin_33_GM001818, ML_bin_33_GM001821, ML_bin_33_GM001913, ML_bin_33_GM001974, ML_bin_33_GM002045, ML_bin_33_GM001407